# Cardiolipin Biosynthesis CL(14:0/a-15:0/25:0/25:0) (SMP0221677)

Organism: Homo sapiens
Category: Metabolite Pathway / Metabolic

## Summary
Cardiolipin (CL) is an important component of the inner mitochondrial membrane where it constitutes about 20% of the total lipid composition. It is essential for the optimal function of numerous enzymes that are involved in mitochondrial energy metabolism (Wikipedia). Cardiolipin biosynthesis occurs mainly in the mitochondria, but there also exists an alternative synthesis route for CDP-diacylglycerol that takes place in the endoplasmic reticulum. This second route may supplement this pathway. All membrane-localized enzymes are coloured dark green in the image. First, dihydroxyacetone phosphate (or glycerone phosphate) from glycolysis is used by the cytosolic enzyme glycerol-3-phosphate dehydrogenase [NAD(+)] to synthesize sn-glycerol 3-phosphate. Second, the mitochondrial outer membrane enzyme glycerol-3-phosphate acyltransferase esterifies an acyl-group to the sn-1 position of sn-glycerol 3-phosphate to form 1-acyl-sn-glycerol 3-phosphate (lysophosphatidic acid or LPA). Third, the enzyme 1-acyl-sn-glycerol-3-phosphate acyltransferase converts LPA into phosphatidic acid (PA or 1,2-diacyl-sn-glycerol 3-phosphate) by esterifying an acyl-group to the sn-2 position of the glycerol backbone. PA is then transferred to the inner mitochondrial membrane to continue cardiolipin synthesis. Fourth, magnesium-dependent phosphatidate cytidylyltransferase catalyzes the conversion of PA into CDP-diacylglycerol. Fifth, CDP-diacylglycerol--glycerol-3-phosphate 3-phosphatidyltransferase synthesizes phosphatidylglycerophosphate (PGP). Sixth, phosphatidylglycerophosphatase and protein-tyrosine phosphatase dephosphorylates PGP to form phosphatidylglycerol (PG). Last, cardiolipin synthase catalyzes the synthesis of cardiolipin by transferring a phosphatidyl group from a second CDP-diacylglycerol to PG. It requires a divalent metal cation cofactor.

## Reactions among these elements
1. Dihydroxyacetone phosphate + NADH => Glycerol 3-phosphate + NAD; catalysed by Glycerol-3-phosphate dehydrogenase [NAD(+)], cytoplasmic (GPD1)
2. CDP-DG(14:0/18:1(9Z)) + Glycerol 3-phosphate => PGP(14:0/18:1(9Z)) + Cytidine monophosphate; catalysed by CDP-diacylglycerol--glycerol-3-phosphate 3-phosphatidyltransferase, mitochondrial
3. Tetradecanoyl-CoA  + Glycerol 3-phosphate => Coenzyme A + LysoPA(14:0/0:0); catalysed by Glycerol-3-phosphate acyltransferase (GPAM), glycerol-3-phosphate acyltransferase
4. LysoPA(14:0/0:0) + Oleoyl-CoA => Coenzyme A + PA(14:0/18:1(9Z)); catalysed by 1-Acyl-sn-glycerol-3-phosphate acyltransferase epsilon

## Proteins
Glycerol-3-phosphate dehydrogenase [NAD(+)], cytoplasmic (GPD1, P21695); 1-Acyl-sn-glycerol-3-phosphate acyltransferase epsilon (AGPAT5, Q9NUQ2); Phosphatidate cytidylyltransferase 2 (CDS2, O95674); CDP-diacylglycerol--glycerol-3-phosphate 3-phosphatidyltransferase, mitochondrial (PGS1, Q32NB8); Phosphatidylglycerophosphatase and protein-tyrosine phosphatase 1 (PTPMT1, Q8WUK0); Cardiolipin synthase (CRLS1, Q9UJA2); Glycerol-3-phosphate acyltransferase

## Genes in the diagram
GPAM

## Metabolites
CDP-DG(14:0/18:1(9Z)); Coenzyme A; Cytidine monophosphate; Cytidine triphosphate; Dihydroxyacetone phosphate; Glycerol 3-phosphate; Hydrogen Ion; LysoPA(14:0/0:0); NAD; NADH; Oleoyl-CoA; PA(14:0/18:1(9Z)); PG(16:0/16:0); PGP(14:0/18:1(9Z)); Phosphate; Pyrophosphate; Tetradecanoyl-CoA ; Water

## References
PMID 16678169, PMID 21173190, PMID 22409430, PMID 18238778, PMID 24549054, PMID 7772607, PMID 14702039, PMID 17974005